One subsystem of AGORA2 Staphylococcus aureus M0468, a genome-scale metabolic model of Staphylococcus aureus M0468, version 2.01: 10 reactions and 9 genes.

1. NAD Kinase, EC 2.7.1.23
   ATP + Nicotinamide adenine dinucleotide → ADP + proton + Nicotinamide adenine dinucleotide phosphate  (cytosol)
   Genes: U17_RS05610

2. NAD kinase (dTTP), EC 2.7.1.23
   dTTP + Nicotinamide adenine dinucleotide → dTDP + proton + Nicotinamide adenine dinucleotide phosphate  (cytosol)
   Genes: U17_RS05610

3. Purine-Nucleoside Phosphorylase, EC 2.4.2.-, 2.4.2.1
   hydrogenphosphate + N-Ribosylnicotinamide ⇌ proton + Nicotinamide + alpha-D-Ribose 1-phosphate  (cytosol)
   Genes: U17_RS12415 or U17_RS16210

4. nicotinamidase, EC 3.5.1.19
   Water + Nicotinamide → Nicotinate + Ammonium  (cytosol)
   Genes: U17_RS11300

5. NAPRTase, EC 2.4.2.11
   proton + Nicotinate + 5-Phospho-alpha-D-ribose 1-diphosphate → Nicotinate D-ribonucleotide + Diphosphate  (cytosol)
   Genes: U17_RS11270

6. Nicotinate-Nucleotide Adenylyltransferase, EC 2.7.7.1, 2.7.7.18
   ATP + proton + Nicotinate D-ribonucleotide → Deamino-NAD+ + Diphosphate  (cytosol)
   Genes: 1157032.3.1165_4.peg

7. NAD synthase (nh3), EC 6.3.1.5, 6.3.5.1
   ATP + Deamino-NAD+ + Ammonium → AMP + proton + Nicotinamide adenine dinucleotide + Diphosphate  (cytosol)
   Genes: 1157032.3.1480.peg

8. Nicotinate-nucleotide dimethylbenzimidazole phosphoribosyltransferase, EC 2.4.2.21
   5,6-Dimethylbenzimidazole + Nicotinate D-ribonucleotide → N1-(5-Phospho-alpha-D-ribosyl)-5,6-dimethylbenzimidazole + proton + Nicotinate  (cytosol)

9. nucleotide phosphatase, EC 2.4.2.1
   proton + Nicotinate + alpha-D-Ribose 1-phosphate ⇌ Nicotinate D-ribonucleoside + hydrogenphosphate  (cytosol)
   Genes: U17_RS16210 or U17_RS12415

10. Nicotinate D-Ribonucleotide Phosphohydrolase, EC 3.1.3.-, 3.1.3.5
   Water + Nicotinate D-ribonucleotide → Nicotinate D-ribonucleoside + hydrogenphosphate  (cytosol)
   Genes: U17_RS19080 or U17_RS15725

Subsystem: NAD metabolism